miBC2022_Adlercreutzia_aquisgranensis_DSM108611-draft (thh32/MiMiC2): CMP-legionaminate biosynthesis I
Organism: an organism or community that the file does not name
3 reactions and 2 genes.

reaction | equation | compartment | EC | gene rule | PMID
rxn00555_c0: L-glutamine:D-fructose-6-phosphate isomerase (deaminating) | L-Glutamine + D-fructose-6-phosphate <=> L-Glutamate + D-Glucosamine phosphate | cytosol | 2.6.1.16, 5.3.1.19 | NODE_7_length_156666_cov_373.657805_128892_130733 | -
rxn15064_c0: L-glutamine:D-fructose-6-phosphate isomerase (deaminating) | L-Glutamine + 6-O-phosphonato-beta-D-fructofuranose <=> L-Glutamate + D-Glucosamine phosphate | cytosol | 2.6.1.16, 5.3.1.19 | NODE_7_length_156666_cov_373.657805_128892_130733 | -
rxn01485_c0: D-Glucosamine 1-phosphate 1,6-phosphomutase | D-Glucosamine1-phosphate <=> D-Glucosamine phosphate | cytosol | 5.4.2.10 | NODE_8_length_153514_cov_386.086205_46811_45489 | -